Pathway: Porphyrin metabolism - Pseudomonas sp. NC02
KEGG pathway psnc00860
Organism: Pseudomonas sp. NC02 (Prokaryotes > Bacteria > other Gammaproteobacteria > Pseudomonas)
Derived from the reference map by orthology, which does not show that the pathway is active here.
Only part of this genome's gene assignments is listed here.
Class: Metabolism > Metabolism of cofactors and vitamins

[Cobalamin biosynthesis, cobyrinate a,c-diamide => cobalamin (module M00122, complete in this genome)]
1) Cob(II)yrinate a,c diamide => Adenosyl cobyrinate a,c diamide. 2 ATP + 2 Cob(II)yrinate a,c diamide + [Reduced NADPH---hemoprotein reductase] <=> 2 Triphosphate + 2 Adenosyl cobyrinate a,c diamide + [Oxidized NADPH---hemoprotein reductase] (R12184, EC 2.5.1.17). Catalysed by cob(I)alamin adenosyltransferase: C0058_25570; cob(I)alamin adenosyltransferase: cobO (C0058_08040).
2) Adenosyl cobyrinate a,c diamide => Adenosyl cobyrinate hexaamide. Adenosyl cobyrinate a,c diamide + 4 L-Glutamine + 4 ATP + 4 H2O <=> Adenosyl cobyrinate hexaamide + 4 L-Glutamate + 4 Orthophosphate + 4 ADP (R05225, EC 6.3.5.10). Catalysed by adenosylcobyric acid synthase: C0058_08065.
3) Adenosyl cobyrinate hexaamide => Adenosyl cobinamide. ATP + Adenosyl cobyrinate hexaamide + (R)-1-Aminopropan-2-ol <=> ADP + Orthophosphate + Adenosyl cobinamide (R07302, EC 6.3.1.10). Catalysed by adenosylcobinamide-phosphate synthase: C0058_08055.
4) Adenosyl cobinamide => Adenosyl cobinamide phosphate. Adenosyl cobinamide + ATP <=> Adenosyl cobinamide phosphate + ADP (R05221, EC 2.7.1.156). Catalysed by adenosylcobinamide kinase / adenosylcobinamide-phosphate guanylyltransferase: C0058_08075. Alternatively: Adenosyl cobinamide + GTP <=> Adenosyl cobinamide phosphate + GDP (R06558, EC 2.7.1.156). Catalysed by adenosylcobinamide kinase / adenosylcobinamide-phosphate guanylyltransferase: C0058_08075.
Alternative to steps 3-4: Adenosyl cobyrinate hexaamide => Adenosyl cobinamide phosphate. Adenosyl cobyrinate hexaamide + D-1-Aminopropan-2-ol O-phosphate + ATP <=> Adenosyl cobinamide phosphate + ADP + Orthophosphate (R06529, EC 6.3.1.10). Catalysed by adenosylcobinamide-phosphate synthase: C0058_08055.
5) Adenosyl cobinamide phosphate => Adenosine-GDP-cobinamide. Adenosyl cobinamide phosphate + GTP <=> Adenosine-GDP-cobinamide + Diphosphate (R05222, EC 2.7.7.62). Catalysed by adenosylcobinamide kinase / adenosylcobinamide-phosphate guanylyltransferase: C0058_08075.
6) New starting compound: Dimethylbenzimidazole => N1-(5-Phospho-alpha-D-ribosyl)-5,6-dimethylbenzimidazole. Nicotinate D-ribonucleotide + Dimethylbenzimidazole <=> Nicotinate + N1-(5-Phospho-alpha-D-ribosyl)-5,6-dimethylbenzimidazole + H+ (R04148, EC 2.4.2.21). Catalysed by nicotinate-nucleotide--dimethylbenzimidazole phosphoribosyltransferase: cobT (C0058_08080).
7) N1-(5-Phospho-alpha-D-ribosyl)-5,6-dimethylbenzimidazole => alpha-Ribazole. N1-(5-Phospho-alpha-D-ribosyl)-5,6-dimethylbenzimidazole + H2O <=> alpha-Ribazole + Orthophosphate (R04594, EC 3.1.3.73). Catalysed by alpha-ribazole phosphatase: C0058_08085.
8) Adenosine-GDP-cobinamide + alpha-Ribazole => Cobamide coenzyme. Cobamide coenzyme + GMP <=> Adenosine-GDP-cobinamide + alpha-Ribazole (R05223, EC 2.7.8.26). Catalysed by adenosylcobinamide-GDP ribazoletransferase: C0058_08090.

[Cobalamin biosynthesis, aerobic, uroporphyrinogen III => precorrin 2 => cobyrinate a,c-diamide (module M00925, partly present)]
1) Uroporphyrinogen III => Precorrin 2. 2 S-Adenosyl-L-methionine + Uroporphyrinogen III <=> 2 S-Adenosyl-L-homocysteine + Precorrin 2 (R03194, EC 2.1.1.107). Catalysed by uroporphyrin-III C-methyltransferase / precorrin-2 dehydrogenase / sirohydrochlorin ferrochelatase: cobA (C0058_20325); uroporphyrin-III C-methyltransferase: cobA (C0058_08320).
2) Precorrin 2 => Precorrin 3A. S-Adenosyl-L-methionine + Precorrin 2 <=> S-Adenosyl-L-homocysteine + Precorrin 3A + H+ (R03948, EC 2.1.1.130). Catalysed by precorrin-2/cobalt-factor-2 C20-methyltransferase: C0058_03080.
3) Precorrin 3A => Precorrin 3B. Precorrin 3A + Oxygen + NADH + H+ <=> Precorrin 3B + NAD+ + H2O (R05217, EC 1.14.13.83). Catalysed by precorrin-3B synthase: cobG (C0058_03070).
4) Precorrin 3B => Precorrin 4. S-Adenosyl-L-methionine + Precorrin 3B <=> S-Adenosyl-L-homocysteine + Precorrin 4 (R05180, EC 2.1.1.131). Catalysed by cobalt-precorrin 5A hydrolase / cobalt-factor III methyltransferase / precorrin-3B C17-methyltransferase: cobJ (C0058_03085).
5) Precorrin 4 => Precorrin 5. S-Adenosyl-L-methionine + Precorrin 4 <=> S-Adenosyl-L-homocysteine + Precorrin 5 (R05181, EC 2.1.1.133). Catalysed by precorrin-4/cobalt-precorrin-4 C11-methyltransferase: cobM (C0058_18340).
6) Precorrin 5 => Precorrin 6X. Precorrin 6X + Acetate + S-Adenosyl-L-homocysteine <=> Precorrin 5 + S-Adenosyl-L-methionine + H2O (R05219, EC 2.1.1.152). Catalysed by precorrin-6A synthase: C0058_19025.
7) Precorrin 6X => Precorrin 6Y. Precorrin 6Y + NADP+ <=> Precorrin 6X + NADPH + H+ (R05150, EC 1.3.1.54). Catalysed by precorrin-6A/cobalt-precorrin-6A reductase: C0058_03060.
8) Precorrin 6Y => Precorrin 8X. 2 S-Adenosyl-L-methionine + Precorrin 6Y <=> 2 S-Adenosyl-L-homocysteine + Precorrin 8X + CO2 (R05149, EC 2.1.1.132). Catalysed by precorrin-6B C5,15-methyltransferase / cobalt-precorrin-6B C5,C15-methyltransferase: C0058_03065.
9) Precorrin 8X <=> Hydrogenobyrinate (R05177, EC 5.4.99.61). Catalysed by precorrin-8X/cobalt-precorrin-8 methylmutase: C0058_03075.
10) Hydrogenobyrinate => Hydrogenobyrinate a,c diamide. Hydrogenobyrinate + 2 L-Glutamine + 2 ATP + 2 H2O <=> Hydrogenobyrinate a,c diamide + 2 Orthophosphate + 2 L-Glutamate + 2 ADP (R05224, EC 6.3.5.9). Catalysed by cobyrinic acid a,c-diamide synthase: C0058_08045.
11) Hydrogenobyrinate a,c diamide => Cob(II)yrinate a,c diamide. Hydrogenobyrinate a,c diamide + Cobalt ion + ATP + H2O <=> Cob(II)yrinate a,c diamide + Orthophosphate + ADP + H+ (R05227, EC 6.6.1.2). Catalysed by cobaltochelatase CobN: C0058_18305.

[Cobalamin biosynthesis, anaerobic, uroporphyrinogen III => sirohydrochlorin => cobyrinate a,c-diamide (module M00924, partly present)]
1) Uroporphyrinogen III => Precorrin 2. Reaction R03194 (cobA), as in step 1 of module M00925.
2) Precorrin 2 => Sirohydrochlorin. Precorrin 2 + NAD+ <=> Sirohydrochlorin + NADH + H+ (R03947, EC 1.3.1.76). Catalysed by uroporphyrin-III C-methyltransferase / precorrin-2 dehydrogenase / sirohydrochlorin ferrochelatase: cobA.
3) Sirohydrochlorin => Cobalt-sirohydrochlorin. Reaction R05807.
4) Cobalt-sirohydrochlorin => Cobalt-factor III. Cobalt-sirohydrochlorin + S-Adenosyl-L-methionine <=> Cobalt-factor III + S-Adenosyl-L-homocysteine (R05808, EC 2.1.1.151). Catalysed by precorrin-2/cobalt-factor-2 C20-methyltransferase: C0058_03080.
5) Cobalt-factor III => Cobalt-precorrin 4. S-Adenosyl-L-methionine + Cobalt-factor III + Reduced acceptor <=> S-Adenosyl-L-homocysteine + Cobalt-precorrin 4 + Acceptor (R11580, EC 2.1.1.272). Catalysed by cobalt-precorrin 5A hydrolase / cobalt-factor III methyltransferase / precorrin-3B C17-methyltransferase: cobJ.
6) Cobalt-precorrin 4 => Cobalt-precorrin 5A. Cobalt-precorrin 4 + S-Adenosyl-L-methionine <=> Cobalt-precorrin 5A + S-Adenosyl-L-homocysteine (R05810, EC 2.1.1.271). Catalysed by precorrin-4/cobalt-precorrin-4 C11-methyltransferase: cobM.
7) Cobalt-precorrin 5A => Cobalt-precorrin 5B. Cobalt-precorrin 5A + H2O <=> Cobalt-precorrin 5B + Acetaldehyde (R07772, EC 3.7.1.12). Catalysed by cobalt-precorrin 5A hydrolase: C0058_18335; cobalt-precorrin 5A hydrolase / cobalt-factor III methyltransferase / precorrin-3B C17-methyltransferase: cobJ.
8) Cobalt-precorrin 5B => Cobalt-precorrin 6. Reaction R07773.
9) Cobalt-precorrin 6 => Cobalt-dihydro-precorrin 6. Cobalt-precorrin 6 + NADH + H+ <=> Cobalt-dihydro-precorrin 6 + NAD+ (R05812, EC 1.3.1.106). Catalysed by precorrin-6A/cobalt-precorrin-6A reductase: C0058_03060.
10) Cobalt-dihydro-precorrin 6 => Cobalt-precorrin 7. Cobalt-dihydro-precorrin 6 + S-Adenosyl-L-methionine <=> Cobalt-precorrin 7 + S-Adenosyl-L-homocysteine + CO2 (R07774, EC 2.1.1.196). Catalysed by precorrin-6B C5,15-methyltransferase / cobalt-precorrin-6B C5,C15-methyltransferase: C0058_03065.
11) Cobalt-precorrin 7 => Cobalt-precorrin 8. Cobalt-precorrin 7 + S-Adenosyl-L-methionine <=> Cobalt-precorrin 8 + S-Adenosyl-L-homocysteine (R07775, EC 2.1.1.289). Catalysed by precorrin-6B C5,15-methyltransferase / cobalt-precorrin-6B C5,C15-methyltransferase: C0058_03065.
12) Cobalt-precorrin 8 <=> Cobyrinate (R05814, EC 5.4.99.60). Catalysed by precorrin-8X/cobalt-precorrin-8 methylmutase: C0058_03075.
13) Cobyrinate => Cob(II)yrinate a,c diamide. Cobyrinate + 2 L-Glutamine + 2 ATP + 2 H2O <=> Cob(II)yrinate a,c diamide + 2 L-Glutamate + 2 ADP + 2 Orthophosphate (R05815, EC 6.3.5.11). Catalysed by cobyrinic acid a,c-diamide synthase: C0058_08045.

[Heme biosynthesis, plants and bacteria, glutamate => heme (module M00121, partly present)]
1) L-Glutamate => L-Glutamyl-tRNA(Glu). tRNA(Glu) + L-Glutamate + ATP <=> L-Glutamyl-tRNA(Glu) + Diphosphate + AMP (R05578, EC 6.1.1.17). Catalysed by glutamyl-tRNA synthetase: C0058_10540.
2) L-Glutamyl-tRNA(Glu) => (S)-4-Amino-5-oxopentanoate. L-Glutamyl-tRNA(Glu) + NADPH + H+ <=> (S)-4-Amino-5-oxopentanoate + tRNA(Glu) + NADP+ (R04109, EC 1.2.1.70). Catalysed by glutamyl-tRNA reductase: C0058_04650.
3) (S)-4-Amino-5-oxopentanoate => 5-Aminolevulinate. 5-Aminolevulinate <=> (S)-4-Amino-5-oxopentanoate (R02272, EC 5.4.3.8). Catalysed by glutamate-1-semialdehyde 2,1-aminomutase: hemL (C0058_28475).
4) 5-Aminolevulinate => Porphobilinogen. 2 5-Aminolevulinate <=> Porphobilinogen + 2 H2O (R00036, EC 4.2.1.24). Catalysed by porphobilinogen synthase: C0058_19715, C0058_31345.
5) Porphobilinogen => Hydroxymethylbilane. 4 Porphobilinogen + H2O <=> Hydroxymethylbilane + 4 Ammonia (R00084, EC 2.5.1.61). Catalysed by hydroxymethylbilane synthase: C0058_31450.
6) Hydroxymethylbilane => Uroporphyrinogen III. Reaction R03165.
7) Uroporphyrinogen III => Coproporphyrinogen III. Uroporphyrinogen III <=> Coproporphyrinogen III + 4 CO2 (R03197, EC 4.1.1.37). Catalysed by uroporphyrinogen decarboxylase: C0058_02105.
8) Coproporphyrinogen III => Protoporphyrinogen IX. Coproporphyrinogen III + Oxygen <=> Protoporphyrinogen IX + 2 CO2 + 2 H2O (R03220, EC 1.3.3.3). Catalysed by coproporphyrinogen III oxidase: C0058_00120. Alternatively: Coproporphyrinogen III + 2 S-Adenosyl-L-methionine <=> Protoporphyrinogen IX + 2 CO2 + 2 L-Methionine + 2 5'-Deoxyadenosine (R06895, EC 1.3.98.3). Catalysed by oxygen-independent coproporphyrinogen III oxidase: hemN (C0058_08580).
9) Protoporphyrinogen IX => Protoporphyrin. Reaction R03222 or R09489 or R12605.
10) Protoporphyrin => Heme. Protoporphyrin + Fe2+ <=> Heme + 2 H+ (R00310, EC 4.98.1.1). Catalysed by protoporphyrin/coproporphyrin ferrochelatase: C0058_04745.

[Further reactions]
Coproporphyrin III => Fe-coproporphyrin III. Fe-coproporphyrin III + 2 H+ <=> Coproporphyrin III + Fe2+ (R11329, EC 4.99.1.9). Catalysed by protoporphyrin/coproporphyrin ferrochelatase: C0058_04745.
Sirohydrochlorin => Siroheme. Siroheme + 2 H+ <=> Fe2+ + Sirohydrochlorin (R02864, EC 4.99.1.4). Catalysed by uroporphyrin-III C-methyltransferase / precorrin-2 dehydrogenase / sirohydrochlorin ferrochelatase: cobA.
Cob(I)yrinate a,c diamide => Adenosyl cobyrinate a,c diamide. Cob(I)yrinate a,c diamide + ATP <=> Adenosyl cobyrinate a,c diamide + Triphosphate (R05220, EC 2.5.1.17). Catalysed by cob(I)alamin adenosyltransferase: C0058_25570; cob(I)alamin adenosyltransferase: cobO.
Uroporphyrinogen I => Coproporphyrinogen I. Uroporphyrinogen I <=> Coproporphyrinogen I + 4 CO2 (R04972, EC 4.1.1.37). Catalysed by uroporphyrinogen decarboxylase: C0058_02105.
Protoporphyrin => Magnesium protoporphyrin. ATP + Protoporphyrin + Magnesium cation + H2O <=> ADP + Orthophosphate + Magnesium protoporphyrin + 2 H+ (R03877, EC 6.6.1.1). Catalysed by magnesium chelatase subunit I: C0058_18300.
Fe2+ => Fe3+. Oxygen + 4 Fe2+ + 4 H+ <=> 4 Fe3+ + 2 H2O (R00078, EC 1.16.3.1). Catalysed by bacterioferritin: C0058_02865, bfr (C0058_26285), bfr (C0058_29030).
Heme => Heme O. Heme + H2O + trans,trans-Farnesyl diphosphate <=> Heme O + Diphosphate (R07411, EC 2.5.1.141). Catalysed by heme o synthase: C0058_00340, C0058_26650.
Heme O => Heme A. Heme O + H2O + 2 Acceptor <=> Heme A + 2 Reduced acceptor (R07412, EC 1.17.99.9). Catalysed by heme a synthase: C0058_00335.
Heme => Biliverdin-IX-delta + Fe2+. Heme + 3 Reduced acceptor + 3 Oxygen <=> Biliverdin-IX-delta + CO + Fe2+ + 3 Acceptor + 3 H2O (R11816, EC 1.14.99.58). Catalysed by heme oxygenase (biliverdin-IX-beta and delta-forming): C0058_25790; heme oxygenase (biliverdin-IX-beta and delta-forming): C0058_25895.
Heme => Biliverdin-IX-beta + Fe2+. Heme + 3 Reduced acceptor + 3 Oxygen <=> Biliverdin-IX-beta + CO + Fe2+ + 3 Acceptor + 3 H2O (R11817, EC 1.14.99.58). Catalysed by heme oxygenase (biliverdin-IX-beta and delta-forming): C0058_25790; heme oxygenase (biliverdin-IX-beta and delta-forming): C0058_25895.
Cob(I)alamin => Cobamide coenzyme. ATP + Cob(I)alamin <=> Triphosphate + Cobamide coenzyme (R01492, EC 2.5.1.17). Catalysed by cob(I)alamin adenosyltransferase: C0058_25570; cob(I)alamin adenosyltransferase: cobO.
Cobinamide => Adenosyl cobinamide. ATP + Cobinamide <=> Triphosphate + Adenosyl cobinamide (R07268, EC 2.5.1.17). Catalysed by cob(I)alamin adenosyltransferase: C0058_25570; cob(I)alamin adenosyltransferase: cobO.

[Modules complete in this genome]
Cobalamin biosynthesis, cobyrinate a,c-diamide => cobalamin (M00122)
